One subsystem of 1382920.3 (emmamglass/PATHGENN), a genome-scale metabolic model of Helicobacter pylori oki102: 9 reactions and 5 genes.
The model file names no subsystems; reactions are grouped by the subsystem or pathway that their identifiers have in BiGG, VMH, KEGG or MetaCyc, so a group may be only a fragment of its pathway.
The model names genes by KEGG entries, such as hef:HPF16_0528. These are probably homologs, not this organism's own genes.

- Cadaverine + S-Adenosylmethioninamine ⇌ Aminopropylcadaverine + H+ + 5-Methylthioadenosine in the cytosol. S-adenosylmethioninamine:cadaverine 3-aminopropyltransferase (EC 2.5.1.16), encoded by hef:HPF16_0528.
- R-S-Glutathione + H2O ⇌ R-S-Cysteinylglycine + L-Glutamate in the cytosol. (5-Glutamyl)-peptide:amino-acid 5-glutamyltransferase (EC 2.3.2.2), encoded by hpyb:HPOKI102_05895.
- H2O + GSH ⇌ L-Glutamate + Cys-Gly in the cytosol. Glutathione Gamma-Glutamylaminopeptidase (EC 2.3.2.2, 3.4.19.13), encoded by hpyb:HPOKI102_05895.
- L-Amino acid + GSH ⇌ (5-L-Glutamyl)-L-amino acid + Cys-Gly in the cytosol. Glutathione:L-Amino-Acid 5-Glutamyltransferase (EC 2.3.2.2), encoded by hpyb:HPOKI102_05895.
- H2O + Cys-Gly ⇌ Glycine + L-Cysteine in the cytosol. L-cysteinylglycine dipeptidase (EC 3.4.11.1, 3.4.11.2, 3.4.11.23), encoded by hpyb:HPOKI102_04165.
- H2O + R-S-Cysteinylglycine ⇌ R-S-Alanine + Glycine in the cytosol. Cytosol Aminopeptidase (EC 3.4.11.1, 3.4.11.2, 3.4.11.23), encoded by hpyb:HPOKI102_04165.
- NADP + Isocitrate → NADPH + CO2 + 2-Oxoglutarate in the cytosol. Isocitrate Dehydrogenase (Nadp+) (EC 1.1.1.42), encoded by hpyb:HPOKI102_00160.
- ATP + GSH + Spermidine → Glutathionylspermidine + ADP + Phosphate + H+ in the cytosol. gamma-L-Glutamyl-L-cysteinyl-glycine:spermidine ligase (ADP-forming) (EC 6.3.1.8, 6.3.1.9), encoded by zal:AZF00_15680.
- H2O + Glutathionylspermidine ⇌ GSH + Spermidine in the cytosol. gamma-L-Glutamyl-L-cysteinyl-glycine:spermidine amidase (EC 3.5.1.-, 3.5.1.78), encoded by zal:AZF00_15680.

Subsystem: Glutathione metabolism